Path2Models BMID000000141353: Benzoate degradation
Organism: Saccharomyces cerevisiae (strain ATCC 204508 / S288c)
4 reactions and 3 genes.
The model assigns no subsystems; reactions are grouped by the KEGG pathway of their KEGG reaction, so a group may be only a fragment of its pathway. Arrows are two-way because the pipeline did not curate directions.

1. Acetyl-CoA:acetyl-CoA C-acetyltransferase (MNXR341_i), EC 2.3.1.16, 2.3.1.9
   CoA + acetoacetyl-CoA(4-) <=> 2 acetyl-CoA(4-)  (intracellular)
   Genes: ERG10 [YPL028W]

2. acetaldehyde:NAD+ oxidoreductase (CoA-acetylating) (MNXR353_i), EC 1.2.1.10
   H(+) + NADH(2-) + acetyl-CoA(4-) <=> CoA + acetaldehyde + NAD(+)  (intracellular)
   Genes: MetaCyc_YOR374W_MONOMER or MetaCyc_YPL061W_MONOMER

3. 4-Hydroxybenzoyl-CoA hydrolase (MNXR232_i), EC 3.1.2.23
   H2O + 4-hydroxybenzoyl-CoA(4-) <=> H(+) + CoA + 4-hydroxybenzoate  (intracellular)

4. (S)-3-Hydroxybutanoyl-CoA hydro-lyase (MNXR1863_i), EC 4.2.1.-, 4.2.1.116, 4.2.1.17, 4.2.1.55
   H2O + crotonoyl-CoA(4-) <=> (S)-3-hydroxybutanoyl-CoA(4-)  (intracellular)